One subsystem of Paenibacillus_SEED_model (davidarturolr/BCOM4102), a genome-scale metabolic model of an organism or community that the file does not name: 7 reactions and 14 genes.
The model file names no subsystems; reactions are grouped by the subsystem or pathway that their identifiers have in BiGG, VMH, KEGG or MetaCyc, so a group may be only a fragment of its pathway.

- Glucose-1-phosphate + TTP <=> PPi + dTDPglucose in the cytosol_0. dTTP:alpha-D-glucose-1-phosphate thymidylyltransferase (EC 2.7.7.24), encoded by fig|6666666.757261.peg.1656.
- dTDPglucose => H2O + dTDP-4-oxo-6-deoxy-D-glucose in the cytosol_0. dTDPglucose 4,6-hydro-lyase (EC 4.2.1.46), encoded by fig|6666666.757261.peg.3411 or fig|6666666.757261.peg.1658.
- dTDP-4-oxo-6-deoxy-D-glucose <=> dTDP-4-oxo-L-rhamnose in the cytosol_0. dTDP-4-dehydro-6-deoxy-D-glucose 3,5-epimerase (EC 5.1.3.13), encoded by fig|6666666.757261.peg.1657 or fig|6666666.757261.peg.1734.
- NADP + dTDP-rhamnose <=> NADPH + H+ + dTDP-4-oxo-L-rhamnose in the cytosol_0. dTDP-6-deoxy-L-mannose:NADP+ 4-oxidoreductase (EC 1.1.1.133), encoded by fig|6666666.757261.peg.1659 or fig|6666666.757261.peg.1659.
- H2O + Inositol 3-phosphate => Phosphate + L-Inositol in the cytosol_0. 1D myo Inositol 3 phosphate phosphohydrolase (EC 3.1.3.25), encoded by fig|6666666.757261.peg.1942.
- NAD + L-Inositol <=> NADH + H+ + 2-Inosose in the cytosol_0. myo-Inositol:NAD+ 2-oxidoreductase (EC 1.1.1.18), encoded by fig|6666666.757261.peg.2296 or fig|6666666.757261.peg.3143 or fig|6666666.757261.peg.4666 or fig|6666666.757261.peg.149.
- ATP + D-Glucose <=> ADP + H+ + D-glucose-6-phosphate in the cytosol_0. ATP:D-glucose 6-phosphotransferase (EC 2.7.1.1, 2.7.1.2), encoded by fig|6666666.757261.peg.200 or fig|6666666.757261.peg.1568 or fig|6666666.757261.peg.190.

Genes: fig|6666666.757261.peg.1657, fig|6666666.757261.peg.1734, fig|6666666.757261.peg.3411, fig|6666666.757261.peg.1658, fig|6666666.757261.peg.2296, fig|6666666.757261.peg.3143, fig|6666666.757261.peg.4666, fig|6666666.757261.peg.149, fig|6666666.757261.peg.1656, fig|6666666.757261.peg.1942, fig|6666666.757261.peg.200, fig|6666666.757261.peg.1568, fig|6666666.757261.peg.190, fig|6666666.757261.peg.1659

Subsystem: Streptomycin biosynthesis